Methylococcus capsulatus str. Bath (ModelSEED/ProjectNotebooks): Transport
Organism: Methylococcus capsulatus str. Bath
69 reactions and 84 genes.
The model file names no subsystems; reactions are grouped by the subsystem or pathway that their identifiers have in BiGG, VMH, KEGG or MetaCyc, so a group may be only a fragment of its pathway.

reaction | equation | compartment | EC | gene rule | PMID
Cobalt-ABC transport | ATP [cytosol] + Co2+ [extracellular space] + H2O [cytosol] => ADP [cytosol] + H+ [cytosol] + Co2+ [cytosol] + Phosphate [cytosol] | several | - | GAP | -
Putrescine-ABC transport | ATP [cytosol] + Putrescine [extracellular space] + H2O [cytosol] => Putrescine [cytosol] + ADP [cytosol] + H+ [cytosol] + Phosphate [cytosol] | several | 3.6.3.31 | peg_1719 and peg_1718 and peg_1721 and peg_1720 | -
sn-Glycerol ABC transport | ATP [cytosol] + Glycerol-3-phosphate [extracellular space] + H2O [cytosol] => ADP [cytosol] + H+ [cytosol] + Phosphate [cytosol] + Glycerol-3-phosphate [cytosol] | several | 3.6.3.20, 7.6.2.j | peg_1829 or peg_1827 or peg_1809 | -
Sulfate-ABC transport | ATP [cytosol] + H2O [cytosol] + Sulfate [extracellular space] => ADP [cytosol] + Sulfate [cytosol] + H+ [cytosol] + Phosphate [cytosol] | several | 3.6.3.25 | peg_350 and peg_349 and peg_348 | -
sulfate transport in via proton symport | H+ [extracellular space] + Sulfate [extracellular space] <=> Sulfate [cytosol] + H+ [cytosol] | several | 2.A.53.-.- | UNIVERSAL | -
Thiamin-ABC transport | ATP [cytosol] + Thiamin [extracellular space] + H2O [cytosol] => ADP [cytosol] + H+ [cytosol] + Thiamin [cytosol] + Phosphate [cytosol] | several | 7.6.2.p | GAP | -
Spermidine-ABC transport | ATP [cytosol] + H2O [cytosol] + Spermidine [extracellular space] => ADP [cytosol] + H+ [cytosol] + Phosphate [cytosol] + Spermidine [cytosol] | several | 3.6.3.31 | peg_1719 and peg_1718 and peg_1721 and peg_1720 | -
Thiosulfate-ABC transport | ATP [cytosol] + H2S2O3 [extracellular space] + H2O [cytosol] => H2S2O3 [cytosol] + ADP [cytosol] + H+ [cytosol] + Phosphate [cytosol] | several | 3.6.3.25, 7.3.2.d | peg_348 | -
potassium transport out via proton antiport | H+ [extracellular space] + K+ [cytosol] <=> H+ [cytosol] + K+ [extracellular space] | several | 2.A.37.-.- | peg_8 or peg_2768 | -
EX_pro_L_e | L-Proline [extracellular space] <=> L-Proline [cytosol] | several | - | peg_1024 | -
L-proline transport in via proton symport | H+ [extracellular space] + L-Proline [extracellular space] <=> L-Proline [cytosol] + H+ [cytosol] | several | - | peg_1024 | -
Orthophosphate-ABC transport | ATP [cytosol] + H2O [cytosol] + Phosphate [extracellular space] <=> ADP [cytosol] + H+ [cytosol] + 2 Phosphate [cytosol] | several | 3.6.3.27, 3.A.1.7.-, 7.3.2.1 | peg_2949 or peg_1785 or peg_118 or peg_116 | -
Manganese-ABC transport | ATP [cytosol] + Mn2+ [extracellular space] + H2O [cytosol] => ADP [cytosol] + H+ [cytosol] + Mn2+ [cytosol] + Phosphate [cytosol] | several | 3.6.3.35, 3.A.1.15.-, 7.2.2.c | GAP | -
formate dehydrogenase (quinone-8: 2 protons) | 3 H+ [cytosol] + Ubiquinone-8 [cytosol] + Formate [cytosol] => Ubiquinol-8 [cytosol] + 2 H+ [extracellular space] + CO2 [cytosol] | several | 1.2.2.1 | peg_374 and peg_375 and peg_376 | -
cytochrome oxidase bo3 (ubiquinol-8: 2.5 protons) | Ubiquinol-8 [cytosol] + 2.5 H+ [cytosol] + 0.5 O2 [cytosol] => 2.5 H+ [extracellular space] + H2O [cytosol] + Ubiquinone-8 [cytosol] | several | - | peg_210 or peg_209 or peg_1050 or peg_1847 or peg_1846 | -
hydrogenase (ubiquinone-8: 2 protons) | 2 H+ [cytosol] + H2 [cytosol] + Ubiquinone-8 [cytosol] => Ubiquinol-8 [cytosol] + 2 H+ [extracellular space] | several | 1.18.99.1 | peg_242 or peg_243 or peg_245 or peg_2145 or peg_241 or peg_416 or peg_417 or peg_209 or peg_246 or peg_414 | -
Hydrogenase (Demethylmenaquinone-8: 2 protons) | 2-Demethylmenaquinone 8 [cytosol] + 2 H+ [cytosol] + H2 [cytosol] => 2 H+ [extracellular space] + 2-Demethylmenaquinol 8 [cytosol] | several | 1.18.99.1 | peg_416 and peg_417 | -
Lead (Pb+2) ABC transporter | ATP [cytosol] + H2O [cytosol] + Pb [cytosol] => ADP [cytosol] + H+ [cytosol] + Pb [extracellular space] + Phosphate [cytosol] | several | - | peg_1595 or peg_37 | -
Mercury (Hg+2) ABC transporter | Hg2+ [cytosol] + ATP [cytosol] + H2O [cytosol] => ADP [cytosol] + H+ [cytosol] + Phosphate [cytosol] + Hg2+ [extracellular space] | several | - | peg_1595 or peg_37 | -
NAD(P) transhydrogenase | NADH [cytosol] + NADP [cytosol] + 2 H+ [extracellular space] <=> NAD [cytosol] + NADPH [cytosol] + 2 H+ [cytosol] | several | 1.6.1.1 | peg_2689 and peg_2690 | -
NADH dehydrogenase (ubiquinone-8 & 3.5 protons) | NADH [cytosol] + 4.5 H+ [cytosol] + Ubiquinone-8 [cytosol] <=> NAD [cytosol] + Ubiquinol-8 [cytosol] + 3.5 H+ [extracellular space] | several | 1.6.5.3 | peg_660 or peg_1065 or peg_650 or peg_661 or peg_1064 or peg_651 or peg_662 or peg_1063 or peg_652 or peg_657 or peg_658 or peg_659 or peg_994 or peg_653 or peg_654 or peg_655 or peg_656 | -
Fe3+-ABC transport | ATP [cytosol] + H2O [cytosol] + fe3 [extracellular space] => ADP [cytosol] + H+ [cytosol] + fe3 [cytosol] + Phosphate [cytosol] | several | 3.6.3.30, 7.2.2.e | UNIVERSAL | -
magnesium transport via ABC system | ATP [cytosol] + H2O [cytosol] + Mg [extracellular space] => Mg [cytosol] + ADP [cytosol] + H+ [cytosol] + Phosphate [cytosol] | several | 3.6.3.2, 7.2.2.m | UNIVERSAL | -
nitrite transport in via proton symport | H+ [extracellular space] + Nitrite [extracellular space] <=> Nitrite [cytosol] + H+ [cytosol] | several | - | peg_1209 | -
Nitrate reductase (Menaquinol-8) | Nitrate [cytosol] + 2 H+ [cytosol] + Menaquinol 8 [cytosol] <=> Nitrite [cytosol] + 2 H+ [extracellular space] + H2O [cytosol] + Menaquinone 8 [cytosol] | several | - | peg_1205 and peg_1207 | -
Nitrate reductase (Ubiquinol-8) | Nitrate [cytosol] + Ubiquinol-8 [cytosol] + 2 H+ [cytosol] <=> Nitrite [cytosol] + 2 H+ [extracellular space] + H2O [cytosol] + Ubiquinone-8 [cytosol] | several | 1.7.99.4 | peg_1205 | -
Hydrogenase (menaquinone8: 2 protons) | 2 H+ [cytosol] + H2 [cytosol] + Menaquinone 8 [cytosol] => 2 H+ [extracellular space] + Menaquinol 8 [cytosol] | several | 1.18.99.1 | peg_416 and peg_417 | -
cytochrome oxidase bd (menaquinol-8: 2 protons) | 2 H+ [cytosol] + Menaquinol 8 [cytosol] + 0.5 O2 [cytosol] => 2 H+ [extracellular space] + H2O [cytosol] + Menaquinone 8 [cytosol] | several | - | peg_210 or peg_209 or peg_1050 or peg_1847 or peg_1846 | -
nitrate transport in via proton symport | H+ [extracellular space] + Nitrate [extracellular space] <=> Nitrate [cytosol] + H+ [cytosol] | several | - | peg_1209 | -
magnesium transport in/out via permease (no H+) | Mg [extracellular space] => Mg [cytosol] | several | 1.A.35.-.- | peg_297 | -
Cob(1)alamin transport via ABC system | ATP [cytosol] + Cbl [extracellular space] + H2O [cytosol] => ADP [cytosol] + H+ [cytosol] + Phosphate [cytosol] + Cbl [cytosol] | several | 3.6.3.33 | peg_1842 | -
Potassium ABC transporter | ATP [cytosol] + H2O [cytosol] + K+ [extracellular space] => ADP [cytosol] + H+ [cytosol] + Phosphate [cytosol] + K+ [cytosol] | several | 3.6.3.10, 3.6.3.12, 7.2.2.d | peg_2162 and peg_2161 and peg_2160 | -
Proton sodium antiport | H+ [cytosol] + Na+ [extracellular space] <=> H+ [extracellular space] + Na+ [cytosol] | several | - | peg_1321 | -
Potassium uptake | K+ [extracellular space] <=> K+ [cytosol] | several | 1.A.1.-.- | peg_1186 or peg_2538 | -
Ammonia transport via diffusion | NH3 [extracellular space] <=> NH3 [cytosol] | several | - | peg_2087 or peg_580 or peg_978 | -
CO2 transport via diffusion | CO2 [extracellular space] <=> CO2 [cytosol] | several | - | none (spontaneous) | -
O2 transport via diffusion | O2 [extracellular space] <=> O2 [cytosol] | several | - | none (spontaneous) | -
Urea transport via facilitate diffusion | Urea [extracellular space] <=> Urea [cytosol] | several | - | none (spontaneous) | -
chlorideion transport out via diffusion | Cl- [extracellular space] <=> Cl- [cytosol] | several | - | UNIVERSAL | -
Gly-Phe ABC transporters | ATP [cytosol] + H2O [cytosol] + Gly-Phe [extracellular space] => Gly-Phe [cytosol] + ADP [cytosol] + Phosphate [cytosol] | several | 3.A.1.5.- | peg_504 | -
Gly-Try ABC transporters | ATP [cytosol] + H2O [cytosol] + Gly-Tyr [extracellular space] => ADP [cytosol] + Gly-Tyr [cytosol] + Phosphate [cytosol] | several | 3.A.1.5.- | peg_504 | -
Gly-Cys ABC transporters | ATP [cytosol] + H2O [cytosol] + Gly-Cys [extracellular space] => ADP [cytosol] + Gly-Cys [cytosol] + Phosphate [cytosol] | several | 3.A.1.5.- | peg_504 | -
Gly-Leu ABC transporters | ATP [cytosol] + H2O [cytosol] + Gly-Leu [extracellular space] => ADP [cytosol] + Gly-Leu [cytosol] + Phosphate [cytosol] | several | 3.A.1.5.- | peg_504 | -
cytochrome-c oxidase (H+/e- = 2) | 6 H+ [cytosol] + 0.5 O2 [cytosol] + 2 Cytochrome c2+ [cytosol] <=> 4 H+ [extracellular space] + H2O [cytosol] + 2 Cytochrome c3+ [cytosol] | several | 1.9.3.1 | peg_1729 and peg_1728 and peg_1732 | -
PIt6 | H+ [cytosol] + Phosphate [cytosol] => H+ [extracellular space] + Phosphate [extracellular space] | several | 2.A.20.-.- | peg_1904 | -
H2Ot5 | H2O [cytosol] => H2O [extracellular space] | several | - | none (spontaneous) | -
PIt8 | Phosphate [extracellular space] + 3 Na+ [extracellular space] <=> Phosphate [cytosol] + 3 Na+ [cytosol] | several | 2.A.58.-.- | peg_191 | -
iron (II) transport via ABC system | ATP [cytosol] + H2O [cytosol] + Fe2+ [extracellular space] => ADP [cytosol] + Fe2+ [cytosol] + H+ [cytosol] + Phosphate [cytosol] | several | - | peg_202 | -
ZN2t4 | Zn2+ [cytosol] + H+ [extracellular space] + K+ [extracellular space] <=> Zn2+ [extracellular space] + H+ [cytosol] + K+ [cytosol] | several | - | peg_1713 | -
cadmium transport out via ABC system | ATP [cytosol] + H2O [cytosol] + Cd2+ [cytosol] => ADP [cytosol] + H+ [cytosol] + Phosphate [cytosol] + Cd2+ [extracellular space] | several | 3.6.3.3, 3.6.3.46, 3.A.3.-.- | peg_1595 or peg_37 | -
cadminum transport out via antiport | H+ [extracellular space] + Cd2+ [cytosol] + K+ [extracellular space] <=> H+ [cytosol] + K+ [cytosol] + Cd2+ [extracellular space] | several | - | peg_1713 | -
calcium transport in/out via proton antiporter | Ca2+ [cytosol] + H+ [extracellular space] <=> H+ [cytosol] + Ca2+ [extracellular space] | several | 2.A.19.-.- | peg_331 or peg_1794 | -
Dipeptide transport via ABC system (ala-gln) | ATP [cytosol] + H2O [cytosol] + Ala-Gln [extracellular space] => ADP [cytosol] + H+ [cytosol] + Phosphate [cytosol] + Ala-Gln [cytosol] | several | 3.6.3.23, 3.A.1.5.- | peg_504 | -
Dipeptide transport via ABC system (ala-glu) | ATP [cytosol] + ala-L-glu-L [extracellular space] + H2O [cytosol] => ala-L-glu-L [cytosol] + ADP [cytosol] + H+ [cytosol] + Phosphate [cytosol] | several | 3.A.1.5.- | peg_504 | -
Dipeptide transport via ABC system (ala-gly) | ATP [cytosol] + H2O [cytosol] + L-alanylglycine [extracellular space] => ADP [cytosol] + L-alanylglycine [cytosol] + H+ [cytosol] + Phosphate [cytosol] | several | 3.6.3.23, 3.A.1.5.- | peg_504 | -
Dipeptide transport via ABC system (ala-his) | ATP [cytosol] + Ala-His [extracellular space] + H2O [cytosol] => Ala-His [cytosol] + ADP [cytosol] + H+ [cytosol] + Phosphate [cytosol] | several | 3.6.3.23, 3.A.1.5.- | peg_504 | -
Dipeptide transport via ABC system (ala-leu) | ATP [cytosol] + H2O [cytosol] + Ala-Leu [extracellular space] => ADP [cytosol] + Ala-Leu [cytosol] + H+ [cytosol] + Phosphate [cytosol] | several | 3.6.3.23, 3.A.1.5.- | peg_504 | -
Dipeptide transport via ABC system (ala-thr) | ATP [cytosol] + H2O [cytosol] + ala-L-Thr-L [extracellular space] => ADP [cytosol] + H+ [cytosol] + Phosphate [cytosol] + ala-L-Thr-L [cytosol] | several | 3.A.1.5.- | peg_504 | -
Dipeptide transport via ABC system (gly-asn) | ATP [cytosol] + H2O [cytosol] + gly-asn-L [extracellular space] => ADP [cytosol] + H+ [cytosol] + gly-asn-L [cytosol] + Phosphate [cytosol] | several | 3.A.1.5.- | peg_504 | -
Dipeptide transport via ABC system (gly-gln) | ATP [cytosol] + H2O [cytosol] + Gly-Gln [extracellular space] => ADP [cytosol] + H+ [cytosol] + Gly-Gln [cytosol] + Phosphate [cytosol] | several | 3.6.3.23, 3.A.1.5.- | peg_504 | -
Dipeptide transport via ABC system (gly-asp) | ATP [cytosol] + gly-asp-L [extracellular space] + H2O [cytosol] => ADP [cytosol] + H+ [cytosol] + Phosphate [cytosol] + gly-asp-L [cytosol] | several | 3.6.3.23 | peg_504 | -
Dipeptide transport via ABC system (gly-pro-L) | gly-pro-L [extracellular space] + ATP [cytosol] + H2O [cytosol] => ADP [cytosol] + gly-pro-L [cytosol] + H+ [cytosol] + Phosphate [cytosol] | several | 3.A.1.5.- | peg_504 | -
Dipeptide transport via ABC system (cgly) | ATP [cytosol] + H2O [cytosol] + Cys-Gly [extracellular space] => ADP [cytosol] + H+ [cytosol] + Phosphate [cytosol] + Cys-Gly [cytosol] | several | 3.6.3.23, 3.A.1.5.- | peg_504 | -
Dipeptide transport via ABC system (ala-asp) | ala-L-asp-L [extracellular space] + ATP [cytosol] + H2O [cytosol] => ADP [cytosol] + H+ [cytosol] + Phosphate [cytosol] + ala-L-asp-L [cytosol] | several | 3.6.3.23, 3.A.1.5.- | peg_504 | -
Dipeptide transport via ABC system (gly-glu) | ATP [cytosol] + gly-glu-L [extracellular space] + H2O [cytosol] => ADP [cytosol] + H+ [cytosol] + Phosphate [cytosol] + gly-glu-L [cytosol] | several | - | peg_504 | -
Dipeptide transport via ABC system (gly-met) | ATP [cytosol] + H2O [cytosol] + Gly-Met [extracellular space] => ADP [cytosol] + H+ [cytosol] + Gly-Met [cytosol] + Phosphate [cytosol] | several | 3.6.3.23, 3.A.1.5.- | peg_504 | -
Dipeptide transport via ABC system (met-ala) | ATP [cytosol] + met-L-ala-L [extracellular space] + H2O [cytosol] => ADP [cytosol] + H+ [cytosol] + Phosphate [cytosol] + met-L-ala-L [cytosol] | several | 3.A.1.5.- | peg_504 | -
Copper transport via ABC system | ATP [cytosol] + H2O [cytosol] + Cu2+ [extracellular space] => ADP [cytosol] + H+ [cytosol] + Cu2+ [cytosol] + Phosphate [cytosol] | several | - | peg_1374 or peg_1595 or peg_945 or peg_1797 or peg_37 | -
Copper export via ATPase | ATP [cytosol] + Cu2+ [cytosol] + H2O [cytosol] => ADP [cytosol] + H+ [cytosol] + Phosphate [cytosol] + Cu2+ [extracellular space] | several | 3.6.3.-, 3.6.3.4, 3.A.3.-.- | peg_1374 or peg_1595 or peg_945 or peg_1797 or peg_37 | -

Genes: GAP, peg_1719, peg_1718, peg_1721, peg_1720, peg_1829, peg_1827, peg_1809, peg_350, peg_349, peg_348, peg_8, peg_2768, peg_1024, peg_2949, peg_1785, peg_118, peg_116, peg_374, peg_375, peg_376, peg_210, peg_209, peg_1050, peg_1847, peg_1846, peg_416, peg_417, peg_242, peg_243, peg_245, peg_2145, peg_241, peg_246, peg_414, peg_1595, peg_37, peg_2689, peg_2690, peg_660, peg_1065, peg_650, peg_661, peg_1064, peg_651, peg_662, peg_1063, peg_652, peg_657, peg_658, peg_659, peg_994, peg_653, peg_654, peg_655, peg_656, peg_1205, peg_1207, UNIVERSAL, peg_1209, peg_297, peg_1842, peg_2162, peg_2161, peg_2160, peg_1321, peg_1186, peg_2538, peg_2087, peg_580, peg_978, peg_1374, peg_945, peg_1797, peg_504, peg_1729, peg_1728, peg_1732, peg_1904, peg_191, peg_202, peg_1713, peg_331, peg_1794